One subsystem of S98_minglc_871_04-11-2021 (andreas-wagner-uzh/community-assembly-2022), a genome-scale metabolic model of an organism or community that the file does not name: 5 reactions.
The model file names no subsystems; reactions are grouped by the subsystem or pathway that their identifiers have in BiGG, VMH, KEGG or MetaCyc, so a group may be only a fragment of its pathway.

reaction | equation | compartment | EC | gene rule | PMID
6-hydroxynicotinic acid monooxygenase | NADH + O2 + H+ + 6-Hydroxynicotinate ⇌ H2O + NAD + CO2 + 2,5-Dihydroxypyridine | cytosol | - | - | -
Deamido-NAD+:L-glutamine amido-ligase (AMP-forming) | H2O + ATP + L-Glutamine + dnad → NAD + PPi + AMP + L-Glutamate | cytosol | - | - | -
Nicotinamide-D-ribonucleotide amidohydrolase | H2O + H+ + Nicotinamide ribonucleotide → NH3 + Nicotinate ribonucleotide | cytosol | - | - | -
Nicotinamide ribonucleotide phosphohydrolase | H2O + H+ + Nicotinamide ribonucleotide → Phosphate + N-Ribosylnicotinamide | cytosol | - | - | -
Deamino-NAD+ nucleotidohydrolase | H2O + dnad → AMP + Nicotinate ribonucleotide | cytosol | - | - | -

Subsystem: Nicotinate and nicotinamide metabolism